# Cardiolipin Biosynthesis CL(15:0/i-15:0/i-19:0/i-22:0) (SMP0301100)

Organism: Mus musculus
Category: Metabolite Pathway / Metabolic

## Description
Cardiolipin (CL) is an important component of the inner mitochondrial membrane where it constitutes about 20% of the total lipid composition. It is essential for the optimal function of numerous enzymes that are involved in mitochondrial energy metabolism (Wikipedia). Cardiolipin biosynthesis occurs mainly in the mitochondria, but there also exists an alternative synthesis route for CDP-diacylglycerol that takes place in the endoplasmic reticulum. This second route may supplement this pathway. All membrane-localized enzymes are coloured dark green in the image. First, dihydroxyacetone phosphate (or glycerone phosphate) from glycolysis is used by the cytosolic enzyme glycerol-3-phosphate dehydrogenase [NAD(+)] to synthesize sn-glycerol 3-phosphate. Second, the mitochondrial outer membrane enzyme glycerol-3-phosphate acyltransferase esterifies an acyl-group to the sn-1 position of sn-glycerol 3-phosphate to form 1-acyl-sn-glycerol 3-phosphate (lysophosphatidic acid or LPA). Third, the enzyme 1-acyl-sn-glycerol-3-phosphate acyltransferase converts LPA into phosphatidic acid (PA or 1,2-diacyl-sn-glycerol 3-phosphate) by esterifying an acyl-group to the sn-2 position of the glycerol backbone. PA is then transferred to the inner mitochondrial membrane to continue cardiolipin synthesis. Fourth, magnesium-dependent phosphatidate cytidylyltransferase catalyzes the conversion of PA into CDP-diacylglycerol. Fifth, CDP-diacylglycerol--glycerol-3-phosphate 3-phosphatidyltransferase synthesizes phosphatidylglycerophosphate (PGP). Sixth, phosphatidylglycerophosphatase and protein-tyrosine phosphatase dephosphorylates PGP to form phosphatidylglycerol (PG). Last, cardiolipin synthase catalyzes the synthesis of cardiolipin by transferring a phosphatidyl group from a second CDP-diacylglycerol to PG. It requires a divalent metal cation cofactor.

## References
PMID 3027100, PMID 3755721, PMID 3015943, PMID 1721057, PMID 16682971, PMID 16141072